One subsystem of 65058.66 (emmamglass/Bacterial_Pathogens_GENRE_Database), a genome-scale metabolic model of Corynebacterium ulcerans: 15 reactions and 15 genes.
The model file names no subsystems; reactions are grouped by the subsystem or pathway that their identifiers have in BiGG, VMH, KEGG or MetaCyc, so a group may be only a fragment of its pathway.
Identifiers like cun:Cul210932_0623 are KEGG genes, often of other species, which seem to stand in for this genome's matching genes.

- H2O + NAD → Nicotinamide ribonucleotide + AMP + 2 H+ in the cytosol. NAD diphosphatase (EC 3.6.1.22, 3.6.1.9), encoded by mpa:MAP_3299c or cun:Cul210932_0623.
- H2O + Nicotinamide ribonucleotide ⇌ Phosphate + N-Ribosylnicotinamide in the cytosol. Nicotinamide ribonucleotide phosphohydrolase (EC 3.1.3.5), encoded by bln:Blon_2163.
- N-Ribosylnicotinamide + H2O → Nicotinamide + beta-D-Ribofuranose + H+ in the cytosol. N-ribosylnicotinamide ribohydrolase (EC 3.2.2.-, 3.2.2.1), encoded by cuc:CULC809_01366 or cun:Cul210932_1973.
- H2O + Nicotinamide ⇌ NH3 + Niacin in the cytosol. Nicotinamidase (EC 3.5.1.19, 3.5.1.4), encoded by cul:CULC22_01813.
- PPi + Nicotinate ribonucleotide ⇌ Niacin + PRPP in the cytosol. Nicotinate Phosphoribosyltransferase (EC 2.4.2.11), encoded by cuc:CULC809_01734 or aaxa:NCTC10138_01451.
- Nicotinate D-ribonucleoside + Phosphate ⇌ H+ + Niacin + Ribose 1-phosphate in the cytosol. Nicotinate D-ribonucleoside:orthophosphate ribosyltransferase (EC 2.4.2.1), encoded by cul:CULC22_00209.
- Phosphate + N-Ribosylnicotinamide ⇌ H+ + Nicotinamide + Ribose 1-phosphate in the cytosol. N-Ribosylnicotinamide:orthophosphate ribosyltransferase (EC 2.4.2.1), encoded by cul:CULC22_00209.
- ATP + Nicotinamide ribonucleotide ⇌ NAD + PPi in the cytosol. Atp:Nicotinamide-Nucleotide Adenylyltransferase, Nucleus (EC 2.7.7.1, 2.7.7.18), encoded by mul:MUL_3692 or cul:CULC22_01736.
- H2O + Nicotinamide ribonucleotide ⇌ NH3 + Nicotinate ribonucleotide in the cytosol. Nicotinamide-D-ribonucleotide amidohydrolase (EC 3.5.1.42), encoded by cun:Cul210932_1436.
- Deamido-NAD + H2O ⇌ Nicotinate ribonucleotide + AMP + 2 H+ in the cytosol. Deamino-NAD+ nucleotidohydrolase (EC 3.6.1.22, 3.6.1.9), encoded by mpa:MAP_3299c or cun:Cul210932_0623.
- H2O + Nicotinate ribonucleotide → Nicotinate D-ribonucleoside + Phosphate in the cytosol. Nicotinate D-ribonucleotide phosphohydrolase (EC 3.1.3.5), encoded by bln:Blon_2163.
- ATP + Nicotinate ribonucleotide → PPi + Deamido-NAD in the cytosol. Atp:Nicotinamide-Nucleotide Adenylyltransferase, Nucleus (EC 2.7.7.1, 2.7.7.18), encoded by mul:MUL_3692 or cul:CULC22_01736.
- ATP + NH3 + Deamido-NAD → NAD + PPi + AMP + 2 H+ in the cytosol. Nad(+) Synthetase (EC 6.3.1.5, 6.3.5.1), encoded by cun:Cul210932_1859.
- ATP + NAD ⇌ NADP + ADP + H+ in the cytosol. Rxnbwi-19.X (EC 2.7.1.23), encoded by cul:CULC22_01035.
- Iminoaspartate + Glycerone-phosphate → Quinolinate + 2 H2O + Phosphate + H+ in the cytosol. Quinolinate Synthase (EC 2.5.1.72), encoded by saga:M5M_19155.

Subsystem: Nicotinate and nicotinamide metabolism